Phenylalanine metabolism in Tistrella mobilis KA081020-065
Subsystem of KBase model GCF_000264455.2, a genome-scale metabolic model of Tistrella mobilis KA081020-065. It holds 7 reactions and 15 genes.
The model file names no subsystems; reactions are grouped by the subsystem or pathway that their identifiers have in BiGG, VMH, KEGG or MetaCyc, so a group may be only a fragment of its pathway.

1. 2-phenylacetamide amidohydrolase, EC 3.5.1.4
   H2O + H+ + 2-Phenylacetamide <-> NH3 + PACT  (cytosol)
   Genes: TMO_RS02530
   KEGG R02540

2. L-Phenylalanine,tetrahydrobiopterin:oxygen oxidoreductase (4-hydroxylating), EC 1.14.16.1
   O2 + L-Phenylalanine + Tetrahydrobiopterin -> H2O + L-Tyrosine + Dihydrobiopterin  (cytosol)
   Genes: TMO_RS03335
   KEGG R01795

3. (S)-3-hydroxyacyl-CoA:NAD+ oxidoreductase, EC 1.1.1.157, 1.1.1.35
   NAD + 4 H+ + (3S)-3-Hydroxyadipyl-CoA <-> NADH + 3-Oxoadipyl-CoA  (cytosol)
   Genes: TMO_RS03215 and TMO_RS15935 and TMO_RS27720 and TMO_RS05715 and TMO_RS03195 and TMO_RS10495 and TMO_RS22885 and TMO_RS24850
   KEGG R06941

4. 4-hydroxy-2-oxopentanoate pyruvate-lyase (acetaldehyde-forming), EC 4.1.3.39
   Pyruvate + Acetaldehyde <-> 4-Hydroxy-2-oxovalerate  (cytosol)
   Genes: TMO_RS15965 and TMO_RS21420
   KEGG R00750

5. 2-oxopent-4-enoate hydratase, EC 4.2.1.80
   H2O + Oxopent-4-enoate -> 4-Hydroxy-2-oxovalerate  (cytosol)
   Genes: TMO_RS23270
   KEGG R02601

6. L-Phenylalanine:2-oxoglutarate aminotransferase, EC 2.6.1.1, 2.6.1.5, 2.6.1.57
   2-Oxoglutarate + L-Phenylalanine <-> L-Glutamate + Phenylpyruvate  (cytosol)
   Genes: TMO_RS00730
   KEGG R00694

7. Phenylpyruvate:oxygen oxidoreductase (hydroxylating,decarboxylating), EC 1.13.11.27
   O2 + Phenylpyruvate -> CO2 + 2-Hydroxyphenylacetate  (cytosol)
   Genes: TMO_RS27395
   KEGG R01372

Genes: TMO_RS02530, TMO_RS27395, TMO_RS03335, TMO_RS03215, TMO_RS15935, TMO_RS27720, TMO_RS05715, TMO_RS03195, TMO_RS10495, TMO_RS22885, TMO_RS24850, TMO_RS15965, TMO_RS21420, TMO_RS23270, TMO_RS00730